One subsystem of AGORA2 Capnocytophaga sp oral taxon 412 str F0487, a genome-scale metabolic model of Capnocytophaga sp oral taxon 412 str F0487, version 2.01: 5 reactions and 6 genes.

reaction | equation | compartment | EC | gene rule | PMID
8-amino-7-oxononanoate synthase | L-alanine + H+ + Pimeloyl-CoA ⇌ 8-Amino-7-oxononanoate + CO2 + CoA | cytosol | 2.3.1.47 | HMPREF1321_RS02880 | -
adenosylmethionine-8-amino-7-oxononanoate transaminase | 8-Amino-7-oxononanoate + S-Adenosyl-L-methionine ⇌ S-Adenosyl-4-methylthio-2-oxobutanoate + 7,8-Diaminononanoate | cytosol | 2.6.1.62 | HMPREF1321_RS03205 | -
dethiobiotin synthase | ATP + CO2 + 7,8-Diaminononanoate → ADP + Dethiobiotin + 3 H+ + phosphate | cytosol | 6.3.3.3 | HMPREF1321_RS08940 | -
Biotin synthase | S-Adenosyl-L-methionine + Dethiobiotin + Sulfur → Biotin + 5-Deoxyadenosine + H+ + L-methionine | cytosol | 2.8.1.6 | HMPREF1321_RS10535 | -
biotin-carboxyl-carrier-protein:carbon-dioxide ligase (ADP-forming) | Holocarboxylase (biotin covalent bound to Lys residue of apoC) + ATP + Bicarbonate → ADP + Carboxybiotin-carboxyl-carrier protein + H+ + phosphate | cytosol | - | HMPREF1321_RS03515 and unknown gene and HMPREF1321_RS03510 and unknown gene | -

Genes: HMPREF1321_RS03205, HMPREF1321_RS02880, HMPREF1321_RS03515, HMPREF1321_RS03510, HMPREF1321_RS10535, HMPREF1321_RS08940

Subsystem: Biotin metabolism